One subsystem of Gut microbiome atlas model msp_0176, a genome-scale metabolic model of Prevotella sp. P4-65 & P4-76 & P5-60 & P5-119 & P5-125 & CAG:592 (metagenomic species pangenome msp_0176): 5 reactions.
The model file names no subsystems; reactions are grouped by the subsystem or pathway that their identifiers have in BiGG, VMH, KEGG or MetaCyc, so a group may be only a fragment of its pathway.

1. L-Lysine carboxy-lyase, EC 4.1.1.18
   L-Lysine + H+ => CO2 + Cadaverine  (cytosol)

2. 4-Trimethylammoniobutanal:NAD+ 1-oxidoreductase, EC 1.2.1.3, 1.2.1.47
   H2O + NAD + 4-Trimethylammoniobutanal => NADH + 2 H+ + gamma-butyrobetaine  (cytosol)

3. 5,10-Methylenetetrahydrofolate:glycine hydroxymethyltransferase, EC 2.1.2.1, 4.1.2.-
   Glycine + 4-Trimethylammoniobutanal <=> 3-Hydroxy-N6,N6,N6-trimethyl-L-lysine  (cytosol)

4. L-erythro-3,5-diaminohexanoate:NAD+ oxidoreductase (deaminating), EC 1.4.1.11
   NADH + NH3 + H+ + (S)-5-Amino-3-oxohexanoate => H2O + NAD + (3S,5S)-3,5-Diaminocaproate  (cytosol)

5. D-Lysine:2-oxocarboxylate aminotransferase, EC 2.6.1.21
   D-Lysine + 2-Oxo acid <=> H+ + 2-Oxo-6-aminocaproate + D-Amino acid  (cytosol)

Subsystem: Lysine degradation